One subsystem of blankName (saracardoso/Metabolic_Models), a genome-scale metabolic model of Homo sapiens: 455 reactions and 65 genes (part 3 of 3).

reaction | equation | compartment | EC | gene rule | PMID
RE3120R | (5Z,8Z,11Z,14Z,17Z)-eicosapentaenoyl-CoA + H+ + malonyl-CoA -> CO2 + CoA + 3-oxo-docosa-7,10,13,16,19-all-cis-pentaenoyl-CoA | endoplasmic reticulum | 1.2.1.48 | ELOVL5 or ELOVL1 or ELOVL6 or ELOVL2 | 10970790
RE3121R | H+ + NADPH + 3-oxo-docosa-7,10,13,16,19-all-cis-pentaenoyl-CoA <-> NADP+ + 3(S)-hydroxy-docosa-7,10,13,16,19-all-cis-pentaenoyl-CoA | endoplasmic reticulum | 6.2.1.24 | ELOVL1 | 10970790
RE3122R | 3(S)-hydroxy-docosa-7,10,13,16,19-all-cis-pentaenoyl-CoA <-> H2O + 2-trans-7,10,13,16,19-all-cis-docosahexaenoyl-CoA | endoplasmic reticulum | 1.2.1.48 | ELOVL1 | 10970790
RE3119R | H+ + NADPH + 2-trans-7,10,13,16,19-all-cis-docosahexaenoyl-CoA <-> (7Z,10Z,13Z,16Z,19Z)-docosapentaenoyl-CoA + NADP+ | endoplasmic reticulum | 1.14.11.18 | ELOVL1 | 10970790
RE3147C | (4Z,7Z,10Z,13Z,16Z,19Z)-docosahexaenoyl-CoA + 3 H+ + NADPH <-> (7Z,10Z,13Z,16Z)-docosatetraenoyl-CoA + NADP+ | cytosol | - | - | 10970790
RE3148C | (7Z,10Z,13Z,16Z)-docosatetraenoyl-CoA + malonyl-CoA -> 3-oxo-tetracosa-9,12,15,18,21-all-cis-pentaenoyl-CoA + CO2 + CoA + H+ | cytosol | - | ELOVL5 or ELOVL4 or ELOVL6 or ELOVL2 | 10970790 Closed in the default model.
RE3147R | (4Z,7Z,10Z,13Z,16Z,19Z)-docosahexaenoyl-CoA + 3 H+ + NADPH <-> (7Z,10Z,13Z,16Z)-docosatetraenoyl-CoA + NADP+ | endoplasmic reticulum | - | ELOVL1 | 10970790
RE3161R | H+ + linoleoyl-CoA + malonyl-CoA -> CO2 + CoA + 3-oxoeicosa-cis,cis-11,14-dienoyl-CoA | endoplasmic reticulum | - | ELOVL5 or ELOVL1 or ELOVL6 or ELOVL2 | 10970790
RE3162R | H+ + NADPH + 3-oxoeicosa-cis,cis-11,14-dienoyl-CoA <-> NADP+ + (3S)-hydroxy-eicosa-cis,cis-11,14-dienoyl-CoA | endoplasmic reticulum | - | ELOVL1 | 10970790
RE3163R | (3S)-hydroxy-eicosa-cis,cis-11,14-dienoyl-CoA <-> H2O + trans,cis,cis-2,11,14-eicosatrienoyl-CoA | endoplasmic reticulum | - | ELOVL1 | 10970790
RE3164R | H+ + NADPH + trans,cis,cis-2,11,14-eicosatrienoyl-CoA <-> (11Z,14Z)-eicosadienoyl-CoA + NADP+ | endoplasmic reticulum | - | ELOVL1 | 10970790
RE3165R | dihomo-gamma-linolenoyl-CoA + H+ + malonyl-CoA -> CO2 + CoA + 3-oxo-docosa-cis,cis,cis-10,13,16-trienoyl-CoA | endoplasmic reticulum | - | ELOVL5 or ELOVL1 or ELOVL6 or ELOVL2 | 10970790
RE3166R | H+ + NADPH + 3-oxo-docosa-cis,cis,cis-10,13,16-trienoyl-CoA <-> NADP+ + 3(S)-hydroxy-10,13,16-all-cis-docosatrienoyl-CoA | endoplasmic reticulum | 6.2.1.3 | ELOVL1 | 10970790
RE3167R | 3(S)-hydroxy-10,13,16-all-cis-docosatrienoyl-CoA <-> H2O + trans,cis,cis,cis-2,10,13,16-docosatetraenoyl-CoA | endoplasmic reticulum | 1.3.1.70 | ELOVL1 | 10970790
RE3168R | H+ + NADPH + trans,cis,cis,cis-2,10,13,16-docosatetraenoyl-CoA <-> 10,13,16-docosatrienoyl-CoA + NADP+ | endoplasmic reticulum | 2.3.1.16 | ELOVL1 | 10970790
Transport of 2-Methylcrotonoyl Coenzyme A into Cytosol | tiglyl-CoA [mitochondria] <-> tiglyl-CoA [cytosol] | several | - | DBI | 20511713, 11859412, 16908521, 8001684
Transport of (R)-3-Hydroxybutanoyl Coenzyme A into Cytosol | (R)-3-hydroxybutanoyl-CoA [mitochondria] <-> (R)-3-hydroxybutanoyl-CoA [cytosol] | several | - | DBI | 20511713, 11859412, 16908521, 8001684
Transport of Decenoyl Carnitine into Extra Cellular Space | Decenoyl Carnitine [cytosol] -> Decenoyl Carnitine [extracellular] | several | - | - | 19720082 Closed in the default model.
Transport of Butyryl Carnitine into the Extra Cellular Space | O-butanoylcarnitine [cytosol] -> O-butanoylcarnitine [extracellular] | several | 1.1.1.62 | - | 19720082 Closed in the default model.
Transport of Octenoyl Carnitine into the Extra Cellular Space | Octenoyl Carnitine [cytosol] -> Octenoyl Carnitine [extracellular] | several | - | - | 12828998 Closed in the default model.
Transport of Octanoyl Carnitine into the Extra Cellular Space | L-octanoylcarnitine [cytosol] -> L-octanoylcarnitine [extracellular] | several | - | - | 19720082 Closed in the default model.
Transport of Decanoate (N-C10:0) into the E.R. by Diffusion | decanoic acid [cytosol] <-> decanoic acid [endoplasmic reticulum] | several | - | - | 20086080, 16829065, 19801636, 10446294
Fatty Acid Omega Oxidation (Mc10->W-Ohmc10), Endoplasmatic Reticulum | H+ + NADPH + O2 + decanoic acid -> H2O + NADP+ + W-Hydroxydecanoicacid | endoplasmic reticulum | - | CYP4F2 and CYP4F3 | -
Transport of W-Hydroxydecanoic Acid by Diffusion | W-Hydroxydecanoicacid [endoplasmic reticulum] <-> W-Hydroxydecanoicacid [cytosol] | several | - | - | 10331655, 11478366
Fatty Acid Omega Oxidation (W-Ohmc10->Dc10) | H2O + 2 NAD+ + W-Hydroxydecanoicacid -> 3 H+ + 2 NADH + Sebacicacid | cytosol | - | ALDH3A2 and ADH5 | -
Activation of Sebacic Acidd | ATP + CoA + Sebacicacid -> AMP + PPi + Sebacoyl Coenzyme A | cytosol | - | - | 16103133 Closed in the default model.
Transport of Dodecenoyl Carnitine into Extra Cellular Space | Dodecenoyl Carnitine [cytosol] -> Dodecenoyl Carnitine [extracellular] | several | - | - | 20026021 Closed in the default model.
Transport of Decadienoyl Carnitine into the Extra Cellular Space | Decadienoyl Carnitine [cytosol] -> Decadienoyl Carnitine [extracellular] | several | - | - | 21215187 Closed in the default model.
Absorption Or Uptake of 13-Docosenoic Acid into Cells | ATP [cytosol] + cis-erucic acid [extracellular] + CoA [cytosol] -> AMP [cytosol] + PPi [cytosol] + 13-Docosenoyl Coenzyme A [cytosol] | several | - | SLC27A5 or SLC27A6 or SLC27A1 or SLC27A2 or SLC27A3 or SLC27A4 | 16868315, 17901542, 16357361, 17495600 Closed in the default model.
Transport of Docosanoic Acid by Diffusion | behenic acid [cytosol] <-> behenic acid [endoplasmic reticulum] | several | - | - | 10331655, 11478365
Fatty Acid Omega Oxidation by Hydroxylases (C22->C22Dc), Endoplasmatic Reticulum | behenic acid + 2 H+ + 3 NADPH + 3 O2 -> 4 H2O + 3 NADP+ + Docosanedioicacid | endoplasmic reticulum | - | CYP4F2 and CYP4F3 | 15716582, 19783438 Closed in the default model.
Transport of Docosanedioic Acid by Diffusion | Docosanedioicacid [endoplasmic reticulum] -> Docosanedioicacid [cytosol] | several | - | - | 10331655, 11478366 Closed in the default model.
Excretion of Docosanedioic Acid | Docosanedioicacid [cytosol] <-> Docosanedioicacid [extracellular] | several | - | - | 15716582
Fatty Acid Omega Oxidation (C22->W-Ohc22), Endoplasmatic Reticulum | behenic acid + NADPH + O2 -> H2O + NADP+ + W-Hydroxydocosanoicacid | endoplasmic reticulum | - | CYP4F2 and CYP4F3 | 15716582, 19783438
Transport of W-Hydroxydocosanoic Acid by Diffusion | W-Hydroxydocosanoicacid [endoplasmic reticulum] <-> W-Hydroxydocosanoicacid [cytosol] | several | - | - | 10331655, 11478366
Fatty Acid Omega Oxidation (W-Ohc22->C22Dc) | H2O + 2 NAD+ + W-Hydroxydocosanoicacid -> 2 H+ + 2 NADH + Docosanedioicacid | cytosol | - | ALDH3A2 and ADH5 | 15716582
Fatty Acid Beta Oxidation (C10:1->C8:0), Peroxisomal | (2E)-decenoyl-CoA + CoA + H2O + NAD+ -> acetyl-CoA + H+ + NADH + octanoyl-CoA | peroxisome | - | ACAA1 and EHHADH and HSD17B4 | 20558530
Fatty Acid Beta Xoidation (C12:1->C10), Peroxisomal | (2E)-dodecenoyl-CoA + CoA + H2O + NAD+ -> acetyl-CoA + decanoyl-CoA + H+ + NADH | peroxisome | - | ACAA1 and EHHADH and HSD17B4 | 10709653, 11296696, 11330072, 16766224
Fatty Acid Alpha Oxidation (2-Hydroxyphytanoyl Coenzyme A) (NADP), Peroxisomal | 2-hydroxyphytanoyl-CoA + H2O + NADP+ -> formyl-CoA + 2 H+ + NADPH + pristanic acid | peroxisome | - | ALDH3A2 and HACL1 | 11356164, 8144536
Fatty Acid Alpha Oxidation (2-Hydroxyphytanoyl Coenzyme A) (NAD), Peroxisomal | 2-hydroxyphytanoyl-CoA + H2O + NAD+ -> formyl-CoA + 2 H+ + NADH + pristanic acid | peroxisome | - | ALDH3A2 and HACL1 | 11591435
Fatty Acid Omega Oxidation (C16->W-Ohc16), Endoplasmatic Reticulum | H+ + NADPH + O2 + palmitate -> H2O + NADP+ + 16-hydroxyhexadecanoic acid | endoplasmic reticulum | - | CYP4F2 and CYP4F3 | 4703570, 9827430, 15060085 Closed in the default model.
Transport of W-Hydroxypalmitic Acid by Diffusion | 16-hydroxyhexadecanoic acid [endoplasmic reticulum] -> 16-hydroxyhexadecanoic acid [cytosol] | several | - | - | 10331655, 11478366 Closed in the default model.
Fatty Acid Omega Oxidation (W-Ohc16->C16Dc) | 16-hydroxyhexadecanoic acid + H2O + 2 NAD+ -> 3 H+ + 2 NADH + Hexadecanediocacid | cytosol | - | ALDH3A2 and ADH5 | 15060085, 4062873
Transport of Hexadecanedioc Acid by Diffusion | Hexadecanediocacid [cytosol] -> Hexadecanediocacid [endoplasmic reticulum] | several | - | - | 10331655, 11478366 Closed in the default model.
Fatty Acid Activation (C16Dc), Endoplasmatic Reticulum | ATP + CoA + Hexadecanediocacid -> AMP + PPi + Hexadecanedioyl Coenzyme A | endoplasmic reticulum | - | ACSL5 | 15060085, 4062873 Closed in the default model.
Transport of Hexadecanedioyl Coa | Hexadecanedioyl Coenzyme A [endoplasmic reticulum] <-> Hexadecanedioyl Coenzyme A [cytosol] | several | - | DBI | 20511713, 11859412, 16908521, 8001684
Transport of Hexadecanedioyl Coa | Hexadecanedioyl Coenzyme A [endoplasmic reticulum] -> Hexadecanedioyl Coenzyme A [peroxisome] | several | - | DBI | 20511713, 11859412, 16908521, 8001684
Fatty Acid Beta Oxidation (C16Dc->C14Dc), Peroxisomal | CoA + H2O + NAD+ + O2 + Hexadecanedioyl Coenzyme A -> acetyl-CoA + H+ + H2O2 + NADH + Tetradecanedioyl Coenzyme A | peroxisome | - | ACAA1 and EHHADH and HSD17B4 and ACOX1 | 15060085, 9827430
Fatty Acid Beta Oxidation (C14Dc->C12Dc), Peroxisomal | CoA + H2O + NAD+ + O2 + Tetradecanedioyl Coenzyme A -> acetyl-CoA + H+ + H2O2 + NADH + Dodecanedioyl Coenzyme A | peroxisome | - | ACAA1 and EHHADH and HSD17B4 and ACOX1 | 15060085, 9827430, 12651823
Thioesterification of Dodecanedioyl Coenzyme A for Release into Cytosol | H2O + Dodecanedioyl Coenzyme A -> CoA + H+ + Dodecanedioic Acid | peroxisome | - | ACOT8 | 15007068, 18538142, 16141203
Transport of Dodecanedioic Acid by Diffusion | Dodecanedioic Acid [peroxisome] <-> Dodecanedioic Acid [cytosol] | several | - | - | 20086080, 16829065, 19801636, 10446294
Activation of Dodecanedioic Acid | ATP + CoA + Dodecanedioic Acid -> AMP + PPi + Dodecanedioyl Coenzyme A | cytosol | - | - | 16103133 Closed in the default model.
Fatty Acid Beta Oxidation (C12Dc->C10Dc), Peroxisomal | CoA + H2O + NAD+ + O2 + Dodecanedioyl Coenzyme A -> acetyl-CoA + H+ + H2O2 + NADH + Sebacoyl Coenzyme A | peroxisome | - | ACAA1 and EHHADH and HSD17B4 and ACOX1 | 15060085, 9827430, 20543534
Fatty Acid Beta Oxidation (C10Dc->C8Dc) | CoA + H2O + NAD+ + O2 + Sebacoyl Coenzyme A -> acetyl-CoA + H+ + H2O2 + NADH + Suberyl Coenzyme A | peroxisome | - | ACAA1 and EHHADH and HSD17B4 and ACOX1 | 15060085, 9827430
Fatty Acid Beta Oxidation (C8Dc->C6Dc), Peroxisomal | CoA + H2O + NAD+ + O2 + Suberyl Coenzyme A -> acetyl-CoA + H+ + H2O2 + NADH + Adipoyl Coenzyme A | peroxisome | - | ACAA1 and EHHADH and HSD17B4 and ACOX1 | 15060085, 9827430
Production of Adipoyl Carnitine | L-carnitine + Adipoyl Coenzyme A <-> CoA + Adipoyl Carnitine | peroxisome | - | CROT | 15060085, 18264800, 20560540
Thioesterification of Adipoyl Coenzyme A for Release into Cytosol | H2O + Adipoyl Coenzyme A -> CoA + H+ + Adipic Acid | peroxisome | - | ACOT8 | 15007068, 18538142, 16141203
Transport into Cytosol (Diffusion) | Adipic Acid [peroxisome] <-> Adipic Acid [cytosol] | several | - | - | 20086080, 16829065, 19801636, 10446294
Activation of Adipic Acid for Formation of Adipoyl Carnitine | ATP + CoA + Adipic Acid -> AMP + PPi + Adipoyl Coenzyme A | cytosol | - | - | 16103133 Closed in the default model.
Fatty Acid Beta Oxidation (C6Dc->C4Dc), Peroxisomal | CoA + H2O + NAD+ + O2 + Adipoyl Coenzyme A -> acetyl-CoA + H+ + H2O2 + NADH + succinyl-CoA | peroxisome | - | ACAA1 and EHHADH and HSD17B4 and ACOX1 | 15060085, 9827430
Production of Succinyl Carnitine | L-carnitine + succinyl-CoA <-> CoA + Succinyl Carnitine | peroxisome | - | CROT | 15060085, 18264800, 20560540
Thioesterification of Succinyl Coenzyme A for Release into Cytosol | H2O + succinyl-CoA -> CoA + H+ + succinate | peroxisome | - | ACOT8 or ACOT4 | 15007068, 18538142, 16141203 Closed in the default model.
Formation of 3-Hydroxy-Adipoyl Coa | H2O + O2 + Adipoyl Coenzyme A -> H2O2 + 3-Hydroxy-Adipoyl Coenzyme A | peroxisome | 1.3.3.6, 4.2.1.17 | (EHHADH and ACOX1) or (ECH1 and ACOX1) | 2739576 Closed in the default model.
Formation of 3-Hydroxy-Adipate | H2O + 3-Hydroxy-Adipoyl Coenzyme A -> CoA + H+ + 3-Hydroxy-Adipate | peroxisome | - | - | 2739576 Closed in the default model.
Thioesterification of Suberyl Coenzyme A for Release into Cytosol | H2O + Suberyl Coenzyme A -> CoA + H+ + Suberic Acid | peroxisome | - | ACOT8 | 15007068, 18538142, 16141203
Transport of Suberic Acid into Cytosol (Diffusion) | Suberic Acid [peroxisome] <-> Suberic Acid [cytosol] | several | - | - | 20086080, 16829065, 19801636, 10446294
Activation of Suberic Acid for Formation of Suberyl Carnitine | ATP + CoA + Suberic Acid -> AMP + PPi + Suberyl Coenzyme A | cytosol | - | - | 16103133 Closed in the default model.
Production of Suberyl Carnitine | L-carnitine + Suberyl Coenzyme A <-> CoA + Suberyl Carnitine | peroxisome | - | CROT | 15060085, 18264800, 20560540
Formation of 3-Hydoxy-Suberyl Coa | H2O + O2 + Suberyl Coenzyme A -> H2O2 + 3-Hydoxy-Suberyl Coenzyme A | peroxisome | 1.3.3.6, 4.2.1.17 | (EHHADH and ACOX1) or (ECH1 and ACOX1) | - Closed in the default model.
Formation of 3-Hydoxy-Suberic Acid | H2O + 3-Hydoxy-Suberyl Coenzyme A -> CoA + H+ + 3-Hydoxy-Suberic Acid | peroxisome | - | - | - Closed in the default model.
Production of Sebacoyl Carnitine | L-carnitine + Sebacoyl Coenzyme A <-> CoA + Sebacoyl Carnitine | peroxisome | - | CROT | 15060085, 18264800, 20560540
Thioesterification of Sebacoylcoa for Release into Cytosol | H2O + Sebacoyl Coenzyme A -> CoA + H+ + Sebacicacid | peroxisome | - | ACOT8 | 15007068, 18538142, 16141203 Closed in the default model.
Transport of Sebacic Acid into Cytosol (Diffusion) | Sebacicacid [peroxisome] -> Sebacicacid [cytosol] | several | - | - | 20086080, 16829065, 19801636, 10446294 Closed in the default model.
Formation of 3-Hydroxy-Sebacoyl Coa | H2O + O2 + Sebacoyl Coenzyme A -> H2O2 + 3-Hydroxy-Sebacoyl Coenzyme A | peroxisome | 1.3.3.6, 4.2.1.17 | (EHHADH and ACOX1) or (ECH1 and ACOX1) | 8295400, 14708889, 1444166 Closed in the default model.
Formation of 3-Hydroxy-Sebacic Acid | H2O + 3-Hydroxy-Sebacoyl Coenzyme A -> CoA + H+ + 3-Hydroxy-Sebacic Acid | peroxisome | - | - | 8295400, 14708889, 1444166 Closed in the default model.
Production of Dodecanedioyl Carnitine | L-carnitine + Dodecanedioyl Coenzyme A <-> CoA + Dodecanedioyl Carnitine | peroxisome | - | CROT | 15060085, 18264800, 20560540
Fatty Acid Beta Oxidation (C17->C15), Mitochondrial | CoA + FAD + H2O + heptadecanoyl-CoA + NAD+ -> acetyl-CoA + FADH2 + H+ + NADH + pentadecanoyl-CoA | mitochondria | - | ACADVL and HADHA and HADHB | 18391478
Beta Oxidation of Long Chain Fatty Acid (Odd Chain) | 6 CoA + 6 FAD + 6 H2O + 6 NAD+ + pentadecanoyl-CoA -> 6 acetyl-CoA + 6 FADH2 + 6 H+ + 6 NADH + propanoyl-CoA | mitochondria | 1.3.99.3 | ACADM or ACADS | 2565344
Fatty Acid Beta Oxidation (C15->C13), Mitochondrial | CoA + FAD + H2O + NAD+ + pentadecanoyl-CoA -> acetyl-CoA + FADH2 + H+ + NADH + Tridecanoyl Coenzyme A | mitochondria | - | ACADVL and HADHA and HADHB | 18391478
Fatty Acid Beta Oxidation (C13->C11), Mitochondrial | CoA + FAD + H2O + NAD+ + Tridecanoyl Coenzyme A -> acetyl-CoA + FADH2 + H+ + NADH + Undecanoyl Coenzyme A | mitochondria | - | ACADVL and HADHA and HADHB | 18391478
Fatty Acid Beta Oxidation (C11->C9), Mitochondrial | CoA + FAD + H2O + NAD+ + Undecanoyl Coenzyme A -> acetyl-CoA + FADH2 + H+ + NADH + Nonanoyl Coenzyme A | mitochondria | - | ACADM and ECHS1 and HADH and ACAA2 | 18391478
Fatty Acid Beta Oxidation (C9->C7), Mitochondrial | CoA + FAD + H2O + NAD+ + Nonanoyl Coenzyme A -> acetyl-CoA + FADH2 + H+ + NADH + Heptanoyl Coenzyme A | mitochondria | - | ACADM and ECHS1 and HADH and ACAA2 | 18391478
Fatty Acid Beta Oxidation (C7->C5), Mitochondrial | CoA + FAD + H2O + NAD+ + Heptanoyl Coenzyme A -> acetyl-CoA + FADH2 + H+ + NADH + Pentanoyl Coenzyme A | mitochondria | - | ACADM and ECHS1 and HADH and ACAA2 | 18391478
Fatty Acid Beta Oxidation (C5->C3), Mitochondrial | CoA + FAD + H2O + NAD+ + Pentanoyl Coenzyme A -> acetyl-CoA + FADH2 + H+ + NADH + propanoyl-CoA | mitochondria | - | ACADS and ECHS1 and HADH and ACAA2 | 10200137
Fatty Acid Beta Oxidation (C18:2->C16:2), Mitochondrial | CoA + FAD + H2O + linoleoyl-CoA + NAD+ -> acetyl-CoA + FADH2 + H+ + NADH + 7,10-Hexadecadienoyl Coenzyme A | mitochondria | - | ACADVL and HADHA and HADHB | -
Fatty Acid Beta Oxidation (C16:2->C14:2), Mitochondrial | CoA + FAD + H2O + NAD+ + 7,10-Hexadecadienoyl Coenzyme A -> acetyl-CoA + FADH2 + H+ + NADH + 5,8-Tetradecadienoyl Coenzyme A | mitochondria | - | ACADVL and HADHA and HADHB | 20195903, 20490924, 17143551
Fatty Acid Beta Oxidation (C18:2->C18:2Oh), Mitochondrial | FAD + H2O + linoleoyl-CoA -> FADH2 + 3-Hydroxyoctadecadienoyl Coenzyme A | mitochondria | - | ACADVL and HADHA | 9510849
Transport of 3-Hydroxyoctadecadienoyl Coenzyme A from Mitochondria into Cytosol | 3-Hydroxyoctadecadienoyl Coenzyme A [mitochondria] <-> 3-Hydroxyoctadecadienoyl Coenzyme A [cytosol] | several | - | DBI | 20511713, 11859412, 16908521, 8001684
Fatty Acid Beta Oxidation (C22:5->C22:6), Mitochondrial | (4Z,7Z,10Z,13Z,16Z)-docosapentaenoyl-CoA + FAD -> FADH2 + 2,4,7,10,13,16-Docosahexenoyl Coenzyme A | mitochondria | - | ACADVL | 17374501
Fatty Acid Beta Oxidation (C22:6->C22:5), Mitochondrial | H+ + NADPH + 2,4,7,10,13,16-Docosahexenoyl Coenzyme A -> NADP+ + 3,7,10,13,16-Docosapentenoyl Coenzyme A | mitochondria | - | DECR1 | 7818482
Isomerization (C22:5), Mitochondrial | 3,7,10,13,16-Docosapentenoyl Coenzyme A -> 2,7,10,13,16-Docosapentenoyl Coenzyme A | mitochondria | - | ECI1 | 15351645
Fatty Acid Beta Oxidation (C22:5->C20:4), Mitochondrial | CoA + H2O + NAD+ + 2,7,10,13,16-Docosapentenoyl Coenzyme A -> acetyl-CoA + H+ + NADH + 5,8,11,14-Eicosatetraenoyl Coenzyme A | mitochondria | - | HADHA and HADHB | 20195903, 20490924, 17143551
Fatty Acid Beta Oxidation (C20:4->C18:4), Mitochondrial | CoA + FAD + H2O + NAD+ + 5,8,11,14-Eicosatetraenoyl Coenzyme A -> acetyl-CoA + FADH2 + H+ + NADH + 3,6,9,12-Octadecatetraenoyl Coenzyme A | mitochondria | - | ACADVL and HADHA and HADHB | 20195903, 20490924, 17143551
Isomerization of (C18:4), Mitochondrial | 3,6,9,12-Octadecatetraenoyl Coenzyme A -> 2,6,9,12-Octadecatetraenoyl Coenzyme A | mitochondria | - | ECI1 | 15351645
Fatty Acid Beta Oxidation (C18:4->C16:3), Mitochondrial | CoA + H2O + NAD+ + 2,6,9,12-Octadecatetraenoyl Coenzyme A -> acetyl-CoA + H+ + NADH + 4,7,10-Hexadecatrienoyl Coenzyme A | mitochondria | - | HADHA and HADHB | 20195903, 20490924, 17143551
Fatty Acid Beta Oxidation (C22:6->C22:7), Mitochondrial | (4Z,7Z,10Z,13Z,16Z,19Z)-docosahexaenoyl-CoA + FAD -> FADH2 + 2,4,7,10,13,16,19-Docosaheptenoyl Coenzyme A | mitochondria | - | ACADVL | 17374501
Fatty Acid Beta Oxidation (C22:7->C22:6), Mitochondrial | H+ + NADPH + 2,4,7,10,13,16,19-Docosaheptenoyl Coenzyme A -> NADP+ + 3,7,10,13,16,19-Docosahexenoyl Coenzyme A | mitochondria | - | DECR1 | 7818482
Isomerization (C22:6), Mitochondrial | 3,7,10,13,16,19-Docosahexenoyl Coenzyme A -> 2,7,10,13,16,19-Docosahexenoyl Coenzyme A | mitochondria | - | ECI1 | 15351645
Fatty Acid Beta Oxidation (C22:6->C20:5), Mitochondrial | CoA + H2O + NAD+ + 2,7,10,13,16,19-Docosahexenoyl Coenzyme A -> acetyl-CoA + H+ + NADH + 5,8,11,14,17-Eicosapentenoyl Coenzyme A | mitochondria | - | ACADVL and HADHA and HADHB | 20195903, 20490924, 17143551
Fatty Acid Beta Oxidation (C20:5->C18:5), Mitochondrial | CoA + FAD + H2O + NAD+ + 5,8,11,14,17-Eicosapentenoyl Coenzyme A -> acetyl-CoA + FADH2 + H+ + NADH + 3,6,9,12,15-Octadecapentenoyl Coenzyme A | mitochondria | - | ACADVL and HADHA and HADHB | 20195903, 20490924, 17143551
Isomerization (C18:5), Mitochondrial | 3,6,9,12,15-Octadecapentenoyl Coenzyme A -> 2,6,9,12,15-Octadecapentenoyl Coenzyme A | mitochondria | - | ECI1 | 15351645
Fatty Acid Beta Oxidation (C18:5->C16:4), Mitochondrial | CoA + H2O + NAD+ + 2,6,9,12,15-Octadecapentenoyl Coenzyme A -> acetyl-CoA + H+ + NADH + 4,7,10,13-Hexadecatetraenoyl Coenzyme A | mitochondria | - | ACADVL and HADHA and HADHB | 20195903, 20490924, 17143551
Hydrolysis of 5, 8, 11, 14, 17-Eicosapentenoylcoa to 5, 8, 11, 14, 17-Eicosapentenoic Acid | H2O + 5,8,11,14,17-Eicosapentenoyl Coenzyme A -> CoA + H+ + 5,8,11,14,17-Eicosapentenoic Acid | mitochondria | 3.1.2.2 | ACOT7 or ACOT8 or ACOT13 or ACOT2 | 11755680 Closed in the default model.
Fatty Acid Beta Oxidation (C24:1->C22:1), Peroxisomal | (15Z)-tetracosenoyl-CoA + CoA + H2O + NAD+ + O2 -> acetyl-CoA + H+ + H2O2 + NADH + 13-Docosenoyl Coenzyme A | peroxisome | - | ACAA1 and EHHADH and HSD17B4 and ACOX1 | 20626744
Fatty Acid Beta Oxidation (C22:1->C20:1), Peroxisomal | CoA + H2O + NAD+ + O2 + 13-Docosenoyl Coenzyme A -> acetyl-CoA + H+ + H2O2 + NADH + 11-Eicosenoyl Coenzyme A | peroxisome | - | ACAA1 and EHHADH and HSD17B4 and ACOX1 | 20626744
Fatty Acid Beta Xoidation (C20:1->C18:1), Peroxisomal | CoA + H2O + NAD+ + O2 + 11-Eicosenoyl Coenzyme A -> acetyl-CoA + H+ + H2O2 + NADH + 9-Octadecenoyl Coenzyme A | peroxisome | - | ACAA1 and EHHADH and HSD17B4 and ACOX1 | 20626744, 3821403
Fatty Acid Beta Xoidation (C18:1->C16:1), Peroxisomal | CoA + H2O + NAD+ + O2 + 9-Octadecenoyl Coenzyme A -> acetyl-CoA + H+ + H2O2 + NADH + 7-Hexadecenoyl Coenzyme A | peroxisome | - | ACAA1 and EHHADH and HSD17B4 and ACOX1 | 10709653, 11296696, 11330072, 16766224, 3821403
Fatty Acid Beta Xoidation (C16:1->C14:1), Peroxisomal | CoA + H2O + NAD+ + O2 + 7-Hexadecenoyl Coenzyme A -> acetyl-CoA + H+ + H2O2 + NADH + 5-Tetradecenoyl Coenzyme A | peroxisome | - | ACAA1 and EHHADH and HSD17B4 and ACOX1 | 10709653, 11296696, 11330072, 16766224
Fatty Acid Beta Xoidation (C14:1->C12:1), Peroxisomal | CoA + H2O + NAD+ + O2 + 5-Tetradecenoyl Coenzyme A -> (3Z)-dodecenoyl-CoA + acetyl-CoA + H+ + H2O2 + NADH | peroxisome | - | ACAA1 and EHHADH and HSD17B4 and ACOX1 | 10709653, 11296696, 11330072, 16766224
Fatty Acid Beta Oxidation (C5->C5Oh), Mitochondrial | 3-methylcrotonyl-CoA + H2O -> 3-Hydroxyisovaleryl Coenzyme A | mitochondria | - | - | 8582058
Transport of 3-Hydroxyisovalerylcoa from Mitochondria into the Cytosol | 3-Hydroxyisovaleryl Coenzyme A [mitochondria] <-> 3-Hydroxyisovaleryl Coenzyme A [cytosol] | several | - | DBI | 20511713, 11859412, 16908521, 8001684
Fatty Acid Beta Oxidation Trans (C18:2->C16:2), Mitochondrial | (6Z,9Z)-octadecadienoyl-CoA + CoA + FAD + H2O + NAD+ -> acetyl-CoA + FADH2 + H+ + NADH + Trans7,10-Hexadecadienoyl Coenzyme A | mitochondria | - | ACADVL and HADHA and HADHB | 20195903, 20490924, 17143551
Fatty Acid Beta Oxidation (C16:2->C16:2Oh), Mitochondrial | FAD + H2O + Trans7,10-Hexadecadienoyl Coenzyme A -> FADH2 + 3-Hydroxy Trans7,10-Hexadecadienoyl Coenzyme A | mitochondria | - | ACADVL and HADHA | 21281499
Transport of 3-Hydroxy Trans7, 10-Hexadecadienoylcoa from Mitochondria into Cytosol | 3-Hydroxy Trans7,10-Hexadecadienoyl Coenzyme A [mitochondria] <-> 3-Hydroxy Trans7,10-Hexadecadienoyl Coenzyme A [cytosol] | several | - | DBI | 20511713, 11859412, 16908521, 8001684
Fatty Acid Beta Oxidation Trans (C16:2->C14:2), Mitochondrial | CoA + FAD + H2O + NAD+ + Trans7,10-Hexadecadienoyl Coenzyme A -> acetyl-CoA + FADH2 + H+ + NADH + Trans5,8Tetradecadienoyl Coenzyme A | mitochondria | - | ACADVL and HADHA and HADHB | 20195903, 20490924, 17143551
Fatty Acid Beta Oxidation (C14:2->C14:2Oh), Mitochondrial | FAD + H2O + Trans5,8Tetradecadienoyl Coenzyme A -> FADH2 + 3-Hydroxy Trans5,8Tetradecadienoyl Coenzyme A | mitochondria | - | ACADVL and HADHA | 21281499
Transport of 3-Hydroxytetradeca Dienoyl Coenzyme A from Mitochondria into Cytosol | 3-Hydroxy Trans5,8Tetradecadienoyl Coenzyme A [mitochondria] <-> 3-Hydroxy Trans5,8Tetradecadienoyl Coenzyme A [cytosol] | several | - | DBI | 20511713, 11859412, 16908521, 8001684
Fatty Acid Beta Oxidation Trans (C14:2->C12:2), Mitochondrial | CoA + FAD + H2O + NAD+ + Trans5,8Tetradecadienoyl Coenzyme A -> acetyl-CoA + FADH2 + H+ + NADH + Trans3,6Dodecadienoyl Coenzyme A | mitochondria | - | ACADVL and HADHA and HADHB | 20195903, 20490924, 17143551
Isomerization Trans (C12:2), Mitochondrial | Trans3,6Dodecadienoyl Coenzyme A -> Trans2,6Dodecadienoyl Coenzyme A | mitochondria | - | ECI1 | 15351645
Fatty Acid Beta Oxidation Trans (C12:2->C10:1), Mitochondrial | CoA + H2O + NAD+ + Trans2,6Dodecadienoyl Coenzyme A -> acetyl-CoA + H+ + NADH + Trans4Decenoyl Coenzyme A | mitochondria | - | ECHS1 and HADH and ACAA2 | 20195903, 20490924, 17143551
Fatty Acid Beta Oxidation Trans (C10:1->C10:2), Mitochondrial | FAD + Trans4Decenoyl Coenzyme A -> FADH2 + Cis2Trans4Decadienoyl Coenzyme A | mitochondria | - | ACADM | 15337167
Fatty Acid Beta Oxidation Trans (C10:2->C10:1), Mitochondrial | H+ + NADPH + Cis2Trans4Decadienoyl Coenzyme A -> NADP+ + trans-3-decenoyl-CoA | mitochondria | - | DECR1 | 7818482
Hydrolysis of Trans7, 10-Hexadecadienoylcoa to 7Z, 10Z-Hexadecadienoic Acid | H2O + Trans7,10-Hexadecadienoyl Coenzyme A -> CoA + H+ + 7Z,10Z-Hexadecadienoic Acid | mitochondria | 3.1.2.2 | ACOT7 or ACOT8 or ACOT13 or ACOT2 | 11755680 Closed in the default model.
Transport of Glutaryl Coenzyme A from Mitochondria into Cytosol | glutaryl-CoA [mitochondria] <-> glutaryl-CoA [cytosol] | several | - | DBI | 20511713, 11859412, 16908521, 8001684
Transport of Isovaleryl Coenzyme A from Mitochondria into Cytosol | isovaleryl-CoA [mitochondria] -> isovaleryl-CoA [cytosol] | several | - | DBI | 20511713, 11859412, 16908521, 8001684
Uptake of Vaccenic Acid | ATP [cytosol] + cis-vaccenic acid [extracellular] + CoA [cytosol] -> AMP [cytosol] + PPi [cytosol] + 11-Octadecenoyl Coenzyme A [cytosol] | several | - | SLC27A5 or SLC27A6 or SLC27A1 or SLC27A2 or SLC27A3 or SLC27A4 | 16868315, 17901542, 16357361, 17495600
Transport of 3-Hydroxy-Octadecenoyl Carnitine into Extra Cellular Space | 3-Hydroxy-Octadecenoyl Carnitine [cytosol] -> 3-Hydroxy-Octadecenoyl Carnitine [extracellular] | several | - | - | 19720082 Closed in the default model.
Activation of Succinate | ATP + CoA + succinate -> AMP + PPi + succinyl-CoA | cytosol | - | - | 16103133 Closed in the default model.
Transport of Myristoyl Carnitine into Extra Cellular Space | tetradecenoylcarnitine(5) [cytosol] -> tetradecenoylcarnitine(5) [extracellular] | several | - | - | 19720082 Closed in the default model.
Transport of Tetradecenoyl Carnitine into Extra Cellular Space | Tetradecenoyl Carnitine [cytosol] -> Tetradecenoyl Carnitine [extracellular] | several | - | - | 19720082 Closed in the default model.
Acylcoa Hydrolase, Cis, Cis-11, 14-Eicosadienoyl Coenzyme A | (11Z,14Z)-eicosadienoyl-CoA + H2O -> CoA + H+ + Cis,Cis-11,14-Eicosadienoic Acid | cytosol | 3.1.2.2 | - | -
Acylcoa Hydrolase, Cytosolic | H2O + hexanoyl-CoA -> CoA + H+ + Hexanoate (N-C6:0) | cytosol | 3.1.2.2 | - | - Closed in the default model.
Hydrolysis of Tetradecadienoyl Coenzyme A to Cis-5, 8-Tetradecadienoic Acid | H2O + Tetradecadienoyl Coenzyme A -> CoA + H+ + Cia-5,8, Tetradecadienoic Acid | cytosol | 3.1.2.2 | - | - Closed in the default model.
Hydrolysis of Fatty Acyl Coenzyme A (14:1) | H2O + Tetradecenoyl Coenzyme A (N-C14:1) -> (9E)-tetradecenoic acid + CoA + H+ | cytosol | - | ACOT1 | - Closed in the default model.
Formation of Hexanoic Acid | H2O + hexanoyl-CoA -> CoA + H+ + hexanoic acid | cytosol | - | - | 8371066 Closed in the default model.
Formation of 5-Hydroxy-Hexanoate | H+ + hexanoic acid + NADPH + O2 -> H2O + NADP+ + 5-Hydroxyhexanoic Acid | cytosol | - | - | 8371066 Closed in the default model.
Formation of 7-Hydroxy-Octanoate | H+ + NADPH + O2 + octanoic acid -> H2O + NADP+ + 7-Hydroxy-Octanoate | cytosol | - | - | 8799296, 2094705 Closed in the default model.
Formation of Ethylmalonyl Coa | butyryl-CoA + CO2 -> H+ + Ethylmalonyl Coenzyme A | cytosol | - | - | 500826, 8283379, 22133302, 8725270 Closed in the default model.
Formation of Ethylmalonic Acid | H2O + Ethylmalonyl Coenzyme A -> CoA + H+ + Ethylmalonic Acid | cytosol | - | - | 500826, 8283379, 22133302, 8725270 Closed in the default model.
Formation of Methyl-Succinyl Coa | Ethylmalonyl Coenzyme A -> Methyl-Succinyl Coenzyme A | cytosol | 1.1.1.27 | - | 8799296, 2094705 Closed in the default model.
Formation of Methyl-Succinate | H2O + Methyl-Succinyl Coenzyme A -> CoA + H+ + Methyl-Succinate | cytosol | - | - | 8799296, 2094705 Closed in the default model.
Dehydrogenation of Heptadecanoyl Coa | FAD + heptadecanoyl-CoA -> FADH2 + Trans-Delta-2-Heptadecanoyl Coenzyme A | mitochondria | 1.3.8.8 | ACADL | - Closed in the default model.
Hydrolysis of Heptadecenoyl Coa | H2O + Trans-Delta-2-Heptadecanoyl Coenzyme A -> CoA + H+ + Trans-Delta-2-Heptadecanoic Acid | mitochondria | 3.1.2.2 | ACOT7 or ACOT8 or ACOT13 or ACOT2 | 11755680 Closed in the default model.
Hydrolysis of Trans, Cis, Cis-2, 11, 14-Eicosatrienoyl Coenzyme A to Trans, Cis, Cis-2, 11, 14-Eicosatrienoic Acid | H2O + trans,cis,cis-2,11,14-eicosatrienoyl-CoA -> CoA + H+ + Trans,Cis,Cis-2,11,14-Eicosatrienoic Acid | cytosol | 3.1.2.2 | ACOT7 or ACOT13 or ACOT11 or ACOT1 | 11755680 Closed in the default model.
Electron Transfer Flavoprotein | FADH2 + Electron Transfer Flavoprotein Oxidized -> FAD + Electron Transfer Flavoprotein Reduced | mitochondria | - | ETFB and ETFA | 3170610, 7601336
Electron Transfer Flavoprotein-Ubiquinone Oxidoreductase | ubiquinone + Electron Transfer Flavoprotein Reduced -> ubiquinol + Electron Transfer Flavoprotein Oxidized | mitochondria | 1.5.5.1 | ETFDH | 10444348, 12049629
Peroxisomal Acyl Coenzyme A Thioesterase | H2O + phytanoyl-CoA -> CoA + H+ + Phytanate | peroxisome | - | ACOT2 | 10944470 Closed in the default model.
Fatty Acid Activation (C16Br), Peroxisomal | ATP + CoA + Phytanate -> AMP + phytanoyl-CoA + PPi | peroxisome | - | SLC27A2 | 11591435 Closed in the default model.
Boundary reactions, extracellular, both ways: Cis,Cis-11,14-Eicosadienoic Acid.

Subsystem: Fatty acid oxidation